AGORA2 Staphylococcus sciuri subsp sciuri DSM 20345: Lysine metabolism
Organism: Staphylococcus sciuri subsp sciuri DSM 20345
7 reactions and 7 genes.

1. Acetyl-L,L-diaminopimelate aminotransferase, EC 2.6.1.-
   2-Oxoglutarate + N6-Acetyl-LL-2,6-diaminoheptanedioate <=> N Acetyl L 2 amino 6 oxopimelate + L-glutamate  (cytosol)
   Genes: Staphylococcus_sciuri_subsp_sciuri_DSM_20345__.RAST.CDS.1251

2. succinyldiaminopimelate transaminase, EC 2.6.1.17
   2-Oxoglutarate + N-Succinyl-LL-2,6-diaminoheptanedioate <=> L-glutamate + N-Succinyl-2-L-amino-6-oxoheptanedioate  (cytosol)
   Genes: Staphylococcus_sciuri_subsp_sciuri_DSM_20345__.RAST.CDS.640

3. N-acetyl-L,L-diaminopimelate deacetylase irreversible
   H2O + N6-Acetyl-LL-2,6-diaminoheptanedioate => LL-2,6-Diaminoheptanedioate + Acetate  (cytosol)
   Genes: Staphylococcus_sciuri_subsp_sciuri_DSM_20345__.RAST.CDS.2158

4. diaminopimelate epimerase, EC 5.1.1.7
   LL-2,6-Diaminoheptanedioate <=> meso-2,6-Diaminoheptanedioate  (cytosol)
   Genes: Staphylococcus_sciuri_subsp_sciuri_DSM_20345__.RAST.CDS.2157

5. diaminopimelate decarboxylase, EC 4.1.1.20
   meso-2,6-Diaminoheptanedioate + H+ => CO2 + L-lysine  (cytosol)
   Genes: Staphylococcus_sciuri_subsp_sciuri_DSM_20345__.RAST.CDS.2156 or Staphylococcus_sciuri_subsp_sciuri_DSM_20345__.RAST.CDS.2424

6. lysine decarboxylase, EC 4.1.1.18
   H+ + L-lysine => 1,5-Diaminopentane + CO2  (cytosol)
   Genes: Staphylococcus_sciuri_subsp_sciuri_DSM_20345__.RAST.CDS.1128

7. L-2-Amino-6-oxopimelate conversion to 2,3,4,5-Tetrahydrodipicolinate (spontaneous)
   L-2-Amino-6-oxopimelate => H2O + H+ + 2,3,4,5-Tetrahydrodipicolinate  (cytosol)

Genes: Staphylococcus_sciuri_subsp_sciuri_DSM_20345__.RAST.CDS.1251, Staphylococcus_sciuri_subsp_sciuri_DSM_20345__.RAST.CDS.2158, Staphylococcus_sciuri_subsp_sciuri_DSM_20345__.RAST.CDS.2156, Staphylococcus_sciuri_subsp_sciuri_DSM_20345__.RAST.CDS.2424, Staphylococcus_sciuri_subsp_sciuri_DSM_20345__.RAST.CDS.2157, Staphylococcus_sciuri_subsp_sciuri_DSM_20345__.RAST.CDS.1128, Staphylococcus_sciuri_subsp_sciuri_DSM_20345__.RAST.CDS.640